A KEGG organism pathway
Organism: Streptococcus pneumoniae SPN994038 (serotype 3) (Prokaryotes > Bacteria > Bacilli > Streptococcus)
Genes are placed on KEGG's reference pathway by orthology. The organism may not use every step.

Reactions
- L-Glutamate <=> Ammonia + 2-Oxoglutarate. L-Glutamate + NADP+ + H2O <=> 2-Oxoglutarate + Ammonia + NADPH + H+ (R00248, EC 1.4.1.4). Catalysed by glutamate dehydrogenase (NADP+): gdh (SPN994038_11550).
- L-Glutamate => L-Glutamine. ATP + L-Glutamate + Ammonia <=> ADP + Orthophosphate + L-Glutamine (R00253, EC 6.3.1.2). Catalysed by glutamine synthetase: glnA (SPN994038_04570).
- L-Glutamine => Ammonia + L-Glutamate. L-Glutamine + H2O <=> L-Glutamate + Ammonia (R00256, EC 6.3.5.5). Catalysed by carbamoyl-phosphate synthase large subunit: carB (SPN994038_11290); carbamoyl-phosphate synthase small subunit: carA (SPN994038_11300).
- L-Glutamine => Carbamoyl phosphate. 2 ATP + L-Glutamine + HCO3- + H2O <=> 2 ADP + Orthophosphate + L-Glutamate + Carbamoyl phosphate (R00575, EC 6.3.5.5). Catalysed by carbamoyl-phosphate synthase large subunit: carB; carbamoyl-phosphate synthase small subunit: carA.
- L-Glutamine => D-Glucosamine 6-phosphate. L-Glutamine + D-Fructose 6-phosphate <=> L-Glutamate + D-Glucosamine 6-phosphate (R00768, EC 2.6.1.16). Catalysed by glutamine---fructose-6-phosphate transaminase (isomerizing): glmS (SPN994038_02800).
- L-Glutamine => 5-Phosphoribosylamine. 5-Phosphoribosylamine + Diphosphate + L-Glutamate <=> L-Glutamine + 5-Phospho-alpha-D-ribose 1-diphosphate + H2O (R01072, EC 2.4.2.14). Catalysed by amidophosphoribosyltransferase: purF (SPN994038_00910).
- L-Alanine <=> Pyruvate. L-Alanine + 2-Oxoglutarate <=> Pyruvate + L-Glutamate (R00258, EC 2.6.1.2). Catalysed by alanine-synthesizing transaminase: SPN994038_17460.
- L-Aspartate => L-Asparagine. ATP + L-Aspartate + Ammonia <=> AMP + Diphosphate + L-Asparagine (R00483, EC 6.3.1.1). Catalysed by aspartate--ammonia ligase: asnA (SPN994038_17230).
- L-Asparagine => L-Aspartate. L-Asparagine + H2O <=> L-Aspartate + Ammonia (R00485, EC 3.5.1.1). Catalysed by L-asparaginase: asnB (SPN994038_17500).
- L-Asparagine => 2-Oxosuccinamate. L-Asparagine + 2-Oxo acid <=> 2-Oxosuccinamate + L-Amino acid (R01346, EC 2.6.1.14). Catalysed by asparagine---oxo-acid transaminase: aspC (SPN994038_13430).
- L-Aspartate => N6-(1,2-Dicarboxyethyl)-AMP. GTP + IMP + L-Aspartate <=> GDP + Orthophosphate + N6-(1,2-Dicarboxyethyl)-AMP (R01135, EC 6.3.4.4). Catalysed by adenylosuccinate synthase: purA (SPN994038_00170).
- N6-(1,2-Dicarboxyethyl)-AMP => Fumarate. N6-(1,2-Dicarboxyethyl)-AMP <=> Fumarate + AMP (R01083, EC 4.3.2.2). Catalysed by adenylosuccinate lyase: purB (SPN994038_01000).
- L-Aspartate => N-Carbamoyl-L-aspartate. Carbamoyl phosphate + L-Aspartate <=> Orthophosphate + N-Carbamoyl-L-aspartate (R01397, EC 2.1.3.2). Catalysed by aspartate carbamoyltransferase catalytic subunit: pyrB (SPN994038_11310).

Name of this pathway: Alanine, aspartate and glutamate metabolism - Streptococcus pneumoniae SPN994038 (serotype 3)
KEGG pathway spnm00250
Class: Metabolism > Amino acid metabolism
